One subsystem of soybeangeorge (diCenzo-Lab/011_2023_Soybean_FBA), a genome-scale metabolic model of an organism or community that the file does not name: 3 reactions and 9 genes.
The model file names no subsystems; reactions are grouped by the subsystem or pathway that their identifiers have in BiGG, VMH, KEGG or MetaCyc, so a group may be only a fragment of its pathway.

1. parthenolide synthase
   H+ + NADPH + oxygen + (+)-costunolide → NADP+ + H2O + parthenolide  (cytosol)

2. parthenolide 3-hydroxylase
   H+ + NADPH + oxygen + parthenolide → NADP+ + H2O + 3β-hydroxyparthenolide  (cytosol)
   Genes: GN7V-53531 or GN7V-60004 or GN7V-45119 or GN7V-44363 or GN7V-62020 or GN7V-55952 or GN7V-48669 or GN7V-43886 or GN7V-56783

3. costunolide 3-hydroxylase
   H+ + NADPH + oxygen + (+)-costunolide → NADP+ + H2O + 3β-hydroxycostunolide  (cytosol)
   Genes: GN7V-53531 or GN7V-60004 or GN7V-45119 or GN7V-44363 or GN7V-62020 or GN7V-55952 or GN7V-48669 or GN7V-43886 or GN7V-56783

Genes: GN7V-53531, GN7V-60004, GN7V-45119, GN7V-44363, GN7V-62020, GN7V-55952, GN7V-48669, GN7V-43886, GN7V-56783

Subsystem: 3beta-hydroxysesquiterpene lactone biosynthesis